1034345.3 (emmamglass/ProbioticsAndWomensHealth): Glyoxylate and dicarboxylate metabolism
Organism: Senegalimassilia anaerobia JC110
3 reactions and 12 genes.
The model file names no subsystems; reactions are grouped by the subsystem or pathway that their identifiers have in BiGG, VMH, KEGG or MetaCyc, so a group may be only a fragment of its pathway.
Identifiers like gpa:GPA_13700 are KEGG genes, often of other species, which seem to stand in for this genome's matching genes.

reaction | equation | compartment | EC | gene rule | PMID
rxn35247_c: Phosphoglycolate Phosphatase, Glyoxysomal | 2-Phosphoglycolate + H2O -> Glycolate + Phosphate | cytosol | 3.1.3.18 | gpa:GPA_13700 or rpne:NCTC8284_03984 | -
rxn34231_c: (S)-2-Hydroxy-Acid Oxidase | O2 + Glycolate -> Glyoxalate + H2O2 | cytosol | 1.1.3.15 | bts:Btus_1991 | -
rxn33328_c: Nad+ Oxidoreductase | NAD + Formate -> NADH + CO2 | cytosol | 1.17.1.9, 1.2.1.2 | sutk:FG381_04420 or gpa:GPA_32910 or gpa:GPA_32890 or gpa:GPA_32900 or ele:Elen_2249 or eyy:EGYY_05490 or ele:Elen_1681 or dau:Daud_1941 or ele:Elen_1683 | -